Lipoic acid metabolism - Aquimarina sp. ERC-38
KEGG pathway aqe00785
Organism: Aquimarina sp. ERC-38 (Prokaryotes > Bacteria > Bacteroidota > Aquimarina)
The steps and any description are KEGG's general ones. This genome's genes are matched to them by orthology.
Class: Metabolism > Metabolism of cofactors and vitamins

Pyruvate oxidation, pyruvate => acetyl-CoA (module M00307, complete in this genome):
1. Pyruvate + Thiamin diphosphate => 2-(alpha-Hydroxyethyl)thiamine diphosphate. Pyruvate + Thiamin diphosphate <=> 2-(alpha-Hydroxyethyl)thiamine diphosphate + CO2 (R00014, EC 1.2.4.1). Catalysed by pyruvate dehydrogenase E1 component subunit alpha: pdhA (NBT05_08175); pyruvate dehydrogenase E1 component subunit beta: NBT05_00955.
2. 2-(alpha-Hydroxyethyl)thiamine diphosphate + Enzyme N6-(lipoyl)lysine <=> [Dihydrolipoyllysine-residue acetyltransferase] S-acetyldihydrolipoyllysine + Thiamin diphosphate (R03270, EC 1.2.4.1). Catalysed by pyruvate dehydrogenase E1 component subunit alpha: pdhA; pyruvate dehydrogenase E1 component subunit beta: NBT05_00955.
3. [Dihydrolipoyllysine-residue acetyltransferase] S-acetyldihydrolipoyllysine => Acetyl-CoA + Enzyme N6-(dihydrolipoyl)lysine. Acetyl-CoA + Enzyme N6-(dihydrolipoyl)lysine <=> CoA + [Dihydrolipoyllysine-residue acetyltransferase] S-acetyldihydrolipoyllysine (R02569, EC 2.3.1.12). Catalysed by pyruvate dehydrogenase E2 component (dihydrolipoyllysine-residue acetyltransferase): NBT05_08180.
* Alternative to steps 1-3: Pyruvate => Acetyl-CoA. Pyruvate + CoA + NAD+ <=> Acetyl-CoA + CO2 + NADH + H+ (R00209, EC 1.2.1.104). Catalysed by pyruvate dehydrogenase E1 component subunit alpha: pdhA; pyruvate dehydrogenase E1 component subunit beta: NBT05_00955; dihydrolipoyl dehydrogenase: lpdA (NBT05_13620), lpdA (NBT05_13775); pyruvate dehydrogenase E2 component (dihydrolipoyllysine-residue acetyltransferase): NBT05_08180.
4. Enzyme N6-(dihydrolipoyl)lysine <=> Enzyme N6-(lipoyl)lysine. Enzyme N6-(dihydrolipoyl)lysine + NAD+ <=> Enzyme N6-(lipoyl)lysine + NADH + H+ (R07618, EC 1.8.1.4). Catalysed by dihydrolipoyl dehydrogenase: lpdA.

Lipoic acid biosynthesis, plants and bacteria, octanoyl-ACP => dihydrolipoyl-E2/H (module M00881, complete in this genome):
1. Octanoyl-[acp] => [Lipoyl-carrier protein E2]-N6-octanoyl-L-lysine. Octanoyl-[acp] + Lipoyl-carrier protein E2 <=> [Lipoyl-carrier protein E2]-N6-octanoyl-L-lysine + Acyl-carrier protein (R12427, EC 2.3.1.181). Catalysed by lipoyl(octanoyl) transferase: lipB (NBT05_00860).
2. [Lipoyl-carrier protein E2]-N6-octanoyl-L-lysine => Enzyme N6-(dihydrolipoyl)lysine. [Lipoyl-carrier protein E2]-N6-octanoyl-L-lysine + [Fe-S] cluster scaffold protein carrying a [4Fe-4S]2+ cluster + 2 S-Adenosyl-L-methionine + 2 Reduced [2Fe-2S] ferredoxin + 8 H+ <=> Enzyme N6-(dihydrolipoyl)lysine + [Fe-S] cluster scaffold protein + 2 Hydrogen sulfide + 4 Fe2+ + 2 L-Methionine + 2 5'-Deoxyadenosine + 2 Oxidized [2Fe-2S] ferredoxin (R12423, EC 2.8.1.8). Catalysed by lipoyl synthase: lipA (NBT05_16740).
3. From the substrate of step 1: Octanoyl-[acp] => [Glycine cleavage system H]-N6-octanoyl-L-lysine. Octanoyl-[acp] + Glycine cleavage system H <=> [Glycine cleavage system H]-N6-octanoyl-L-lysine + Acyl-carrier protein (R12428, EC 2.3.1.181). Catalysed by lipoyl(octanoyl) transferase: lipB.
4. [Glycine cleavage system H]-N6-octanoyl-L-lysine => Dihydrolipoylprotein. [Glycine cleavage system H]-N6-octanoyl-L-lysine + [Fe-S] cluster scaffold protein carrying a [4Fe-4S]2+ cluster + 2 S-Adenosyl-L-methionine + 2 Reduced [2Fe-2S] ferredoxin + 8 H+ <=> Dihydrolipoylprotein + [Fe-S] cluster scaffold protein + 2 Hydrogen sulfide + 4 Fe2+ + 2 L-Methionine + 2 5'-Deoxyadenosine + 2 Oxidized [2Fe-2S] ferredoxin (R12424, EC 2.8.1.8). Catalysed by lipoyl synthase: lipA.

Glycine cleavage system (module M00621, complete in this genome):
1. Glycine + Lipoylprotein <=> [Protein]-S8-aminomethyldihydrolipoyllysine + CO2 (R03425, EC 1.4.4.2). Catalysed by glycine cleavage system P protein (glycine dehydrogenase): gcvP (NBT05_08290).
2. [Protein]-S8-aminomethyldihydrolipoyllysine + Tetrahydrofolate <=> Dihydrolipoylprotein + 5,10-Methylenetetrahydrofolate + Ammonia (R04125, EC 2.1.2.10). Catalysed by glycine cleavage system T protein (aminomethyltransferase): gcvT (NBT05_12150).
3. Dihydrolipoylprotein <=> Lipoylprotein. Dihydrolipoylprotein + NAD+ <=> Lipoylprotein + NADH + H+ (R03815, EC 1.8.1.4). Catalysed by dihydrolipoyl dehydrogenase: lpdA.
4. From the substrate of step 2: Glycine + Tetrahydrofolate => Ammonia + 5,10-Methylenetetrahydrofolate. Glycine + Tetrahydrofolate + NAD+ <=> 5,10-Methylenetetrahydrofolate + Ammonia + CO2 + NADH + H+ (R01221, EC 1.4.1.27). Catalysed by glycine cleavage system P protein (glycine dehydrogenase): gcvP; dihydrolipoyl dehydrogenase: lpdA; glycine cleavage system T protein (aminomethyltransferase): gcvT; glycine cleavage system H protein: gcvH (NBT05_01730).

Further reactions:
* 2-Oxoglutarate + Thiamin diphosphate => 3-Carboxy-1-hydroxypropyl-ThPP. 2-Oxoglutarate + Thiamin diphosphate <=> 3-Carboxy-1-hydroxypropyl-ThPP + CO2 (R00621, EC 1.2.4.2). Catalysed by 2-oxoglutarate dehydrogenase E1 component: NBT05_02220.
* 3-Carboxy-1-hydroxypropyl-ThPP + Enzyme N6-(lipoyl)lysine <=> [Dihydrolipoyllysine-residue succinyltransferase] S-succinyldihydrolipoyllysine + Thiamin diphosphate (R03316, EC 1.2.4.2). Catalysed by 2-oxoglutarate dehydrogenase E1 component: NBT05_02220.
* Links Thiamin diphosphate + 3-Methyl-2-oxobutanoic acid and 2-Methyl-1-hydroxypropyl-ThPP. 3-Methyl-2-oxobutanoic acid + Thiamin diphosphate <=> 2-Methyl-1-hydroxypropyl-ThPP + CO2 (R07599, EC 1.2.4.4). Catalysed by 2-oxoisovalerate dehydrogenase E1 component: NBT05_15005.
* Links 2-Methyl-1-hydroxypropyl-ThPP + Enzyme N6-(lipoyl)lysine and Thiamin diphosphate + [Dihydrolipoyllysine-residue (2-methylpropanoyl)transferase] S-(2-methylpropanoyl)dihydrolipoyllysine. 2-Methyl-1-hydroxypropyl-ThPP + Enzyme N6-(lipoyl)lysine <=> [Dihydrolipoyllysine-residue (2-methylpropanoyl)transferase] S-(2-methylpropanoyl)dihydrolipoyllysine + Thiamin diphosphate (R07600, EC 1.2.4.4). Catalysed by 2-oxoisovalerate dehydrogenase E1 component: NBT05_15005.
* Links Thiamin diphosphate + 4-Methyl-2-oxopentanoate and 3-Methyl-1-hydroxybutyl-ThPP. 4-Methyl-2-oxopentanoate + Thiamin diphosphate <=> 3-Methyl-1-hydroxybutyl-ThPP + CO2 (R07601, EC 1.2.4.4). Catalysed by 2-oxoisovalerate dehydrogenase E1 component: NBT05_15005.
* Links 3-Methyl-1-hydroxybutyl-ThPP + Enzyme N6-(lipoyl)lysine and Thiamin diphosphate + [Dihydrolipoyllysine-residue (2-methylpropanoyl)transferase] S-(3-methylbutanoyl)dihydrolipoyllysine. 3-Methyl-1-hydroxybutyl-ThPP + Enzyme N6-(lipoyl)lysine <=> [Dihydrolipoyllysine-residue (2-methylpropanoyl)transferase] S-(3-methylbutanoyl)dihydrolipoyllysine + Thiamin diphosphate (R07602, EC 1.2.4.4). Catalysed by 2-oxoisovalerate dehydrogenase E1 component: NBT05_15005.
* Links Thiamin diphosphate + (S)-3-Methyl-2-oxopentanoic acid and 2-Methyl-1-hydroxybutyl-ThPP. (S)-3-Methyl-2-oxopentanoic acid + Thiamin diphosphate <=> 2-Methyl-1-hydroxybutyl-ThPP + CO2 (R07603, EC 1.2.4.4). Catalysed by 2-oxoisovalerate dehydrogenase E1 component: NBT05_15005.
* Links 2-Methyl-1-hydroxybutyl-ThPP + Enzyme N6-(lipoyl)lysine and Thiamin diphosphate + [Dihydrolipoyllysine-residue (2-methylpropanoyl)transferase] S-(2-methylbutanoyl)dihydrolipoyllysine. 2-Methyl-1-hydroxybutyl-ThPP + Enzyme N6-(lipoyl)lysine <=> [Dihydrolipoyllysine-residue (2-methylpropanoyl)transferase] S-(2-methylbutanoyl)dihydrolipoyllysine + Thiamin diphosphate (R07604, EC 1.2.4.4). Catalysed by 2-oxoisovalerate dehydrogenase E1 component: NBT05_15005.
* [Dihydrolipoyllysine-residue succinyltransferase] S-glutaryldihydrolipoyllysine => Enzyme N6-(dihydrolipoyl)lysine + Glutaryl-CoA. Glutaryl-CoA + Enzyme N6-(dihydrolipoyl)lysine <=> CoA + [Dihydrolipoyllysine-residue succinyltransferase] S-glutaryldihydrolipoyllysine (R02571, EC 2.3.1.61). Catalysed by 2-oxoglutarate dehydrogenase E2 component (dihydrolipoamide succinyltransferase): odhB (NBT05_02205), NBT05_10025.
* [Dihydrolipoyllysine-residue succinyltransferase] S-succinyldihydrolipoyllysine => Succinyl-CoA + Enzyme N6-(dihydrolipoyl)lysine. Succinyl-CoA + Enzyme N6-(dihydrolipoyl)lysine <=> CoA + [Dihydrolipoyllysine-residue succinyltransferase] S-succinyldihydrolipoyllysine (R02570, EC 2.3.1.61). Catalysed by 2-oxoglutarate dehydrogenase E2 component (dihydrolipoamide succinyltransferase): odhB, NBT05_10025.

Modules complete in this genome:
* Glycine cleavage system (M00621)
* Pyruvate oxidation, pyruvate => acetyl-CoA (M00307)
* Lipoic acid biosynthesis, plants and bacteria, octanoyl-ACP => dihydrolipoyl-E2/H (M00881)
